# Purine metabolism - Escherichia coli JJ1886
KEGG pathway ecoj00230
Organism: Escherichia coli JJ1886 (Prokaryotes > Bacteria > Enterobacteria > Escherichia)
Projected from a reference pathway through KEGG orthologs, so not all of it need apply to this organism.
Class: Metabolism > Nucleotide metabolism

[De novo purine biosynthesis, PRPP + glutamine => IMP (module M00048, complete in this genome)]
(1) 5-Phospho-alpha-D-ribose 1-diphosphate + L-Glutamine => 5-Phosphoribosylamine. 5-Phosphoribosylamine + Diphosphate + L-Glutamate <=> L-Glutamine + 5-Phospho-alpha-D-ribose 1-diphosphate + H2O (R01072, EC 2.4.2.14). Catalysed by amidophosphoribosyltransferase: P423_12895.
(2) 5-Phosphoribosylamine => 5'-Phosphoribosylglycinamide. ATP + 5-Phosphoribosylamine + Glycine <=> ADP + Orthophosphate + 5'-Phosphoribosylglycinamide (R04144, EC 6.3.4.13). Catalysed by phosphoribosylamine---glycine ligase: P423_22195.
(3) 5'-Phosphoribosylglycinamide => 5'-Phosphoribosyl-N-formylglycinamide. 10-Formyltetrahydrofolate + 5'-Phosphoribosylglycinamide <=> Tetrahydrofolate + 5'-Phosphoribosyl-N-formylglycinamide (R04325, EC 2.1.2.2). Catalysed by phosphoribosylglycinamide formyltransferase 1: purN (P423_13710). Alternatively: Formate + ATP + 5'-Phosphoribosylglycinamide <=> ADP + Orthophosphate + 5'-Phosphoribosyl-N-formylglycinamide (R06974, EC 6.3.1.21). Catalysed by phosphoribosylglycinamide formyltransferase 2: P423_09810.
(4) 5'-Phosphoribosyl-N-formylglycinamide => 2-(Formamido)-N1-(5'-phosphoribosyl)acetamidine. ATP + 5'-Phosphoribosyl-N-formylglycinamide + L-Glutamine + H2O <=> ADP + Orthophosphate + 2-(Formamido)-N1-(5'-phosphoribosyl)acetamidine + L-Glutamate (R04463, EC 6.3.5.3). Catalysed by phosphoribosylformylglycinamidine synthase: P423_13985.
(5) 2-(Formamido)-N1-(5'-phosphoribosyl)acetamidine => Aminoimidazole ribotide. ATP + 2-(Formamido)-N1-(5'-phosphoribosyl)acetamidine <=> ADP + Orthophosphate + Aminoimidazole ribotide (R04208, EC 6.3.3.1). Catalysed by phosphoribosylformylglycinamidine cyclo-ligase: P423_13705.
(6) Aminoimidazole ribotide => 5-Carboxyamino-1-(5-phospho-D-ribosyl)imidazole. ATP + Aminoimidazole ribotide + HCO3- <=> ADP + Orthophosphate + 5-Carboxyamino-1-(5-phospho-D-ribosyl)imidazole (R07404, EC 6.3.4.18). Catalysed by 5-(carboxyamino)imidazole ribonucleotide synthase: P423_02655.
(7) 5-Carboxyamino-1-(5-phospho-D-ribosyl)imidazole <=> 1-(5-Phospho-D-ribosyl)-5-amino-4-imidazolecarboxylate (R07405, EC 5.4.99.18). Catalysed by 5-(carboxyamino)imidazole ribonucleotide mutase: purE (P423_02660).
(8) 1-(5-Phospho-D-ribosyl)-5-amino-4-imidazolecarboxylate <=> 1-(5'-Phosphoribosyl)-5-amino-4-(N-succinocarboxamide)-imidazole. ATP + 1-(5-Phospho-D-ribosyl)-5-amino-4-imidazolecarboxylate + L-Aspartate <=> ADP + Orthophosphate + 1-(5'-Phosphoribosyl)-5-amino-4-(N-succinocarboxamide)-imidazole (R04591, EC 6.3.2.6). Catalysed by phosphoribosylaminoimidazole-succinocarboxamide synthase: P423_13650.
(9) 1-(5'-Phosphoribosyl)-5-amino-4-(N-succinocarboxamide)-imidazole <=> 1-(5'-Phosphoribosyl)-5-amino-4-imidazolecarboxamide. 1-(5'-Phosphoribosyl)-5-amino-4-(N-succinocarboxamide)-imidazole <=> Fumarate + 1-(5'-Phosphoribosyl)-5-amino-4-imidazolecarboxamide (R04559, EC 4.3.2.2). Catalysed by adenylosuccinate lyase: P423_06070.
(10) 1-(5'-Phosphoribosyl)-5-amino-4-imidazolecarboxamide => 1-(5'-Phosphoribosyl)-5-formamido-4-imidazolecarboxamide. 10-Formyltetrahydrofolate + 1-(5'-Phosphoribosyl)-5-amino-4-imidazolecarboxamide <=> Tetrahydrofolate + 1-(5'-Phosphoribosyl)-5-formamido-4-imidazolecarboxamide (R04560, EC 2.1.2.3). Catalysed by phosphoribosylaminoimidazolecarboxamide formyltransferase / IMP cyclohydrolase: purH (P423_22200).
(11) 1-(5'-Phosphoribosyl)-5-formamido-4-imidazolecarboxamide <=> IMP. IMP + H2O <=> 1-(5'-Phosphoribosyl)-5-formamido-4-imidazolecarboxamide (R01127, EC 3.5.4.10). Catalysed by phosphoribosylaminoimidazolecarboxamide formyltransferase / IMP cyclohydrolase: purH.

[Adenine ribonucleotide degradation, AMP => Urate (module M00958, complete in this genome)]
(1) AMP => IMP. Reaction R00181. No gene is listed for this step.
(2) IMP => Inosine. IMP + H2O <=> Inosine + Orthophosphate (R01126, EC 3.1.3.5, 3.1.3.-). Catalysed by 5'-nucleotidase: P423_03290; 5'/3'-nucleotidase: surE (P423_15045); 5'-nucleotidase / UDP-sugar diphosphatase: ushA (P423_02440); GMP/IMP 5'-nucleotidase: P423_18945.
(3) From the substrate of step 1: AMP => Adenosine. AMP + H2O <=> Adenosine + Orthophosphate (R00183, EC 3.1.3.5). Catalysed by 5'-nucleotidase: P423_03290; 5'/3'-nucleotidase: surE; 5'-nucleotidase / UDP-sugar diphosphatase: ushA.
(4) Adenosine => Inosine. Adenosine + H2O <=> Inosine + Ammonia (R01560, EC 3.5.4.4). Catalysed by adenosine deaminase: P423_08680; purine-nucleoside/S-methyl-5'-thioadenosine phosphorylase / adenosine deaminase: P423_14180.
(5) Inosine <=> Hypoxanthine. Inosine + Orthophosphate <=> Hypoxanthine + alpha-D-Ribose 1-phosphate (R01863, EC 2.4.2.1). Catalysed by purine-nucleoside phosphorylase: P423_13355; purine-nucleoside phosphorylase: deoD (P423_24900); purine-nucleoside/S-methyl-5'-thioadenosine phosphorylase / adenosine deaminase: P423_14180; purine/pyrimidine-nucleoside phosphorylase: P423_01990.
(6) Hypoxanthine => Xanthine. Hypoxanthine + NAD+ + H2O <=> Xanthine + NADH + H+ (R01768, EC 1.17.1.4). Catalysed by xanthine dehydrogenase molybdenum-binding subunit: P423_15740; xanthine dehydrogenase FAD-binding subunit: P423_15745; xanthine dehydrogenase iron-sulfur-binding subunit: P423_15750.
(7) Xanthine => Urate. Xanthine + NAD+ + H2O <=> Urate + NADH + H+ (R02103, EC 1.17.1.4). Catalysed by xanthine dehydrogenase molybdenum-binding subunit: P423_15740; xanthine dehydrogenase FAD-binding subunit: P423_15745; xanthine dehydrogenase iron-sulfur-binding subunit: P423_15750.

[Guanine ribonucleotide biosynthesis, IMP => GDP,GTP (module M00050, complete in this genome)]
(1) IMP => Xanthosine 5'-phosphate. IMP + NAD+ + H2O <=> Xanthosine 5'-phosphate + NADH + H+ (R01130, EC 1.1.1.205). Catalysed by IMP dehydrogenase: P423_13755.
(2) Xanthosine 5'-phosphate => GMP. ATP + Xanthosine 5'-phosphate + Ammonia <=> AMP + Diphosphate + GMP (R01230, EC 6.3.5.2). Catalysed by GMP synthase (glutamine-hydrolysing): guaA (P423_13750). Alternatively: ATP + Xanthosine 5'-phosphate + L-Glutamine + H2O <=> AMP + Diphosphate + GMP + L-Glutamate (R01231, EC 6.3.5.2). Catalysed by GMP synthase (glutamine-hydrolysing): guaA.
(3) GMP <=> GDP. ATP + GMP <=> ADP + GDP (R00332, EC 2.7.4.8). Catalysed by guanylate kinase: gmk (P423_20250).
(4) GDP <=> GTP. ATP + GDP <=> ADP + GTP (R00330, EC 2.7.4.6). Catalysed by nucleoside-diphosphate kinase: P423_13820.

[Adenine ribonucleotide biosynthesis, IMP => ADP,ATP (module M00049, complete in this genome)]
(1) IMP => N6-(1,2-Dicarboxyethyl)-AMP. GTP + IMP + L-Aspartate <=> GDP + Orthophosphate + N6-(1,2-Dicarboxyethyl)-AMP (R01135, EC 6.3.4.4). Catalysed by adenylosuccinate synthase: P423_23260.
(2) N6-(1,2-Dicarboxyethyl)-AMP => AMP. N6-(1,2-Dicarboxyethyl)-AMP <=> Fumarate + AMP (R01083, EC 4.3.2.2). Catalysed by adenylosuccinate lyase: P423_06070.
(3) AMP <=> ADP. ATP + AMP <=> 2 ADP (R00127, EC 2.7.4.3). Catalysed by adenylate kinase: adk (P423_02410).
(4) ADP <=> ATP. ATP + NDP <=> ADP + Nucleoside triphosphate (R00331, EC 2.7.4.6). Catalysed by nucleoside-diphosphate kinase: P423_13820.

[Deoxyribonucleotide biosynthesis, ADP/GDP/CDP/UDP => dATP/dGTP/dCTP/dUTP (module M00053, complete in this genome)]
(1) ADP => dADP. dADP + Thioredoxin disulfide + H2O <=> Thioredoxin + ADP (R02017, EC 1.17.4.1). Catalysed by ribonucleoside-diphosphate reductase alpha chain: P423_12515, P423_14650; ribonucleoside-diphosphate reductase beta chain: P423_12520, P423_14655.
(2) dADP <=> dATP. ATP + dADP <=> ADP + dATP (R01137, EC 2.7.4.6). Catalysed by nucleoside-diphosphate kinase: P423_13820.
(3) New starting compound: GDP => dGDP. dGDP + Thioredoxin disulfide + H2O <=> GDP + Thioredoxin (R02019, EC 1.17.4.1). Catalysed by ribonucleoside-diphosphate reductase alpha chain: P423_12515, P423_14650; ribonucleoside-diphosphate reductase beta chain: P423_12520, P423_14655.
(4) dGDP <=> dGTP. ATP + dGDP <=> ADP + dGTP (R01857, EC 2.7.4.6). Catalysed by nucleoside-diphosphate kinase: P423_13820.
(5) New starting compound: CDP => dCDP. dCDP + Thioredoxin disulfide + H2O <=> Thioredoxin + CDP (R02024, EC 1.17.4.1). Catalysed by ribonucleoside-diphosphate reductase alpha chain: P423_12515, P423_14650; ribonucleoside-diphosphate reductase beta chain: P423_12520, P423_14655.
(6) dCDP => dCTP. ATP + dCDP <=> ADP + dCTP (R02326, EC 2.7.4.6). Catalysed by nucleoside-diphosphate kinase: P423_13820.
(7) New starting compound: UDP => dUDP. dUDP + Thioredoxin disulfide + H2O <=> Thioredoxin + UDP (R02018, EC 1.17.4.1). Catalysed by ribonucleoside-diphosphate reductase alpha chain: P423_12515, P423_14650; ribonucleoside-diphosphate reductase beta chain: P423_12520, P423_14655.
(8) dUDP => dUTP. ATP + dUDP <=> ADP + dUTP (R02331, EC 2.7.4.6). Catalysed by nucleoside-diphosphate kinase: P423_13820.

[Guanine ribonucleotide degradation, GMP => Urate (module M00959, complete in this genome)]
(1) GMP => Guanosine. GMP + H2O <=> Guanosine + Orthophosphate (R01227, EC 3.1.3.5, 3.1.3.-). Catalysed by 5'-nucleotidase: P423_03290; 5'/3'-nucleotidase: surE; 5'-nucleotidase / UDP-sugar diphosphatase: ushA; GMP/IMP 5'-nucleotidase: P423_18945.
(2) Guanosine <=> Guanine. Guanosine + Orthophosphate <=> Guanine + alpha-D-Ribose 1-phosphate (R02147, EC 2.4.2.1). Catalysed by purine-nucleoside phosphorylase: P423_13355; purine-nucleoside phosphorylase: deoD; purine-nucleoside/S-methyl-5'-thioadenosine phosphorylase / adenosine deaminase: P423_14180; purine/pyrimidine-nucleoside phosphorylase: P423_01990.
(3) Guanine => Xanthine. Guanine + H2O <=> Xanthine + Ammonia (R01676, EC 3.5.4.3). Catalysed by guanine deaminase: P423_15825.
(4) Xanthine => Urate. Reaction R02103 (P423_15740, P423_15745, P423_15750), as in step 7 of module M00958.

[Further reactions]
- 5-Hydroxyisourate => 5-Hydroxy-2-oxo-4-ureido-2,5-dihydro-1H-imidazole-5-carboxylate. 5-Hydroxyisourate + H2O <=> 5-Hydroxy-2-oxo-4-ureido-2,5-dihydro-1H-imidazole-5-carboxylate (R06601, EC 3.5.2.17). Catalysed by 5-hydroxyisourate hydrolase: P423_10690.
- (S)-Allantoin <=> Allantoate. (S)-Allantoin + H2O <=> Allantoate (R02425, EC 3.5.2.5). Catalysed by allantoinase: P423_02605.
- D-Ribose 5-phosphate => 5-Phospho-alpha-D-ribose 1-diphosphate. ATP + D-Ribose 5-phosphate <=> AMP + 5-Phospho-alpha-D-ribose 1-diphosphate (R01049, EC 2.7.6.1). Catalysed by ribose-phosphate pyrophosphokinase: P423_06820.
- 1-(5'-Phosphoribosyl)-5-amino-4-imidazolecarboxamide <=> 5-Amino-4-imidazolecarboxyamide. 1-(5'-Phosphoribosyl)-5-amino-4-imidazolecarboxamide + Diphosphate <=> 5-Amino-4-imidazolecarboxyamide + 5-Phospho-alpha-D-ribose 1-diphosphate (R04378, EC 2.4.2.7). Catalysed by adenine phosphoribosyltransferase: P423_02385.
- AMP => Adenine. AMP + H2O <=> Adenine + D-Ribose 5-phosphate (R00182, EC 3.2.2.4). Catalysed by AMP nucleosidase: P423_11115; pyrimidine/purine-5'-nucleotide nucleosidase: P423_15285.
- Adenine => Hypoxanthine. Adenine + H2O <=> Hypoxanthine + Ammonia (R01244, EC 3.5.4.2). Catalysed by adenine deaminase: P423_20390.
- Hypoxanthine => IMP. IMP + Diphosphate <=> Hypoxanthine + 5-Phospho-alpha-D-ribose 1-diphosphate (R01132, EC 2.4.2.8). Catalysed by hypoxanthine phosphoribosyltransferase: P423_00670.
- Adenine <=> Deoxyadenosine. Deoxyadenosine + Orthophosphate <=> Adenine + 2-Deoxy-D-ribose 1-phosphate (R02557, EC 2.4.2.1). Catalysed by purine-nucleoside phosphorylase: P423_13355; purine-nucleoside phosphorylase: deoD.
- dAMP <=> dADP. ATP + dAMP <=> ADP + dADP (R01547, EC 2.7.4.3). Catalysed by adenylate kinase: adk.
- dAMP <=> Deoxyadenosine. dAMP + H2O <=> Deoxyadenosine + Orthophosphate (R02088, EC 3.1.3.5, 3.1.3.89). Catalysed by 5'-nucleotidase: P423_03290; 5'/3'-nucleotidase: surE; 5'-nucleotidase: P423_14545; 5'-deoxynucleotidase: P423_12790; 5'-nucleotidase / UDP-sugar diphosphatase: ushA.
- Deoxyadenosine => Deoxyinosine. Deoxyadenosine + H2O <=> Deoxyinosine + Ammonia (R02556, EC 3.5.4.4). Catalysed by adenosine deaminase: P423_08680.
- Deoxyinosine <=> Hypoxanthine. Deoxyinosine + Orthophosphate <=> Hypoxanthine + 2-Deoxy-D-ribose 1-phosphate (R02748, EC 2.4.2.1). Catalysed by purine-nucleoside phosphorylase: P423_13355; purine-nucleoside phosphorylase: deoD.
- AMP <=> Adenine. AMP + Diphosphate <=> Adenine + 5-Phospho-alpha-D-ribose 1-diphosphate (R00190, EC 2.4.2.7). Catalysed by adenine phosphoribosyltransferase: P423_02385.
- Inosine <=> IMP. ATP + Inosine <=> ADP + IMP (R01131, EC 2.7.1.73). Catalysed by inosine kinase: P423_02425.
- Adenosine <=> Adenine. Adenosine + Orthophosphate <=> Adenine + alpha-D-Ribose 1-phosphate (R01561, EC 2.4.2.1). Catalysed by purine-nucleoside phosphorylase: P423_13355; purine-nucleoside phosphorylase: deoD; purine-nucleoside/S-methyl-5'-thioadenosine phosphorylase / adenosine deaminase: P423_14180; purine/pyrimidine-nucleoside phosphorylase: P423_01990.
- Xanthine => Xanthosine 5'-phosphate. Xanthosine 5'-phosphate + Diphosphate <=> Xanthine + 5-Phospho-alpha-D-ribose 1-diphosphate (R02142, EC 2.4.2.22, 2.4.2.8). Catalysed by hypoxanthine phosphoribosyltransferase: P423_00670; xanthine phosphoribosyltransferase: P423_01445.
- Xanthosine 5'-phosphate => Xanthosine. Xanthosine 5'-phosphate + H2O <=> Xanthosine + Orthophosphate (R02719, EC 3.1.3.5). Catalysed by 5'-nucleotidase: P423_03290; 5'/3'-nucleotidase: surE; 5'-nucleotidase / UDP-sugar diphosphatase: ushA.
- Xanthosine <=> Xanthine. Xanthosine + Orthophosphate <=> Xanthine + alpha-D-Ribose 1-phosphate (R02297, EC 2.4.2.1). Catalysed by purine-nucleoside phosphorylase: P423_13355; purine-nucleoside phosphorylase: deoD; purine/pyrimidine-nucleoside phosphorylase: P423_01990.
- Allantoate => (S)-Ureidoglycine. Allantoate + H2O <=> (S)-Ureidoglycine + Ammonia + CO2 (R02423, EC 3.5.3.9). Catalysed by allantoate deiminase: P423_02625.
- (S)-Ureidoglycine => (S)-Ureidoglycolate. (S)-Ureidoglycine + H2O <=> (S)-Ureidoglycolate + Ammonia (R05554, EC 3.5.3.26). Catalysed by (S)-ureidoglycine aminohydrolase: P423_02620.
- (S)-Ureidoglycolate <=> Urea + Glyoxylate. (S)-Ureidoglycolate <=> Glyoxylate + Urea (R00776, EC 4.3.2.3). Catalysed by ureidoglycolate lyase: P423_02575.
- (S)-Ureidoglycolate => Oxalureate. (S)-Ureidoglycolate + NAD+ <=> Oxalureate + NADH + H+ (R02935, EC 1.1.1.350). Catalysed by ureidoglycolate dehydrogenase (NAD+): P423_02630.
- Carbamoyl phosphate => HCO3- + Ammonia. ATP + Ammonia + HCO3- <=> ADP + Carbamoyl phosphate + H2O (R00150, EC 2.7.2.2). Catalysed by carbamate kinase: P423_01740, P423_21235, P423_15780.
- (S)-Ureidoglycolate => Oxalureate. (S)-Ureidoglycolate + NADP+ <=> Oxalureate + NADPH + H+ (R02936, EC 1.1.1.154). Catalysed by ureidoglycolate dehydrogenase (NAD+): P423_02630.
- P1,P4-Bis(5'-adenosyl)tetraphosphate => ADP. P1,P4-Bis(5'-adenosyl)tetraphosphate + H2O <=> 2 ADP (R00125, EC 3.6.1.41). Catalysed by bis(5'-nucleosyl)-tetraphosphatase (symmetrical): apaH (P423_00255).
- ATP => AMP. ATP + H2O <=> AMP + Diphosphate (R00087, EC 3.6.1.9). Catalysed by nucleoside triphosphate diphosphatase: mazG (P423_15220).
- ATP => 3',5'-Cyclic AMP. ATP <=> 3',5'-Cyclic AMP + Diphosphate (R00089, EC 4.6.1.1). Catalysed by adenylate cyclase, class 1: cyaA (P423_21070).
- 3',5'-Cyclic AMP => AMP. 3',5'-Cyclic AMP + H2O <=> AMP (R00191, EC 3.1.4.53). Catalysed by 3',5'-cyclic-AMP phosphodiesterase: P423_17150, P423_26075.
- ATP => dATP. ATP + Formate <=> dATP + CO2 + H2O (R11634, EC 1.1.98.6). Catalysed by ribonucleoside-triphosphate reductase (formate): P423_23600.
- GMP => IMP. IMP + Ammonia + NADP+ <=> GMP + NADPH + H+ (R01134, EC 1.7.1.7). Catalysed by GMP reductase: P423_00530.
- GMP <=> Guanosine. ATP + Guanosine <=> ADP + GMP (R01228, EC 2.7.1.73). Catalysed by inosine kinase: P423_02425.
- Guanine => GMP. GMP + Diphosphate <=> Guanine + 5-Phospho-alpha-D-ribose 1-diphosphate (R01229, EC 2.4.2.22, 2.4.2.8). Catalysed by hypoxanthine phosphoribosyltransferase: P423_00670; xanthine phosphoribosyltransferase: P423_01445.
- dGTP => dGMP. dGTP + H2O <=> dGMP + Diphosphate (R01855, EC 3.6.1.-). Catalysed by XTP/dITP diphosphohydrolase: P423_16200.
- dGMP <=> Deoxyguanosine. dGMP + H2O <=> Deoxyguanosine + Orthophosphate (R01968, EC 3.1.3.5, 3.1.3.89). Catalysed by 5'-nucleotidase: P423_03290; 5'/3'-nucleotidase: surE; 5'-nucleotidase: P423_14545; 5'-deoxynucleotidase: P423_12790; 5'-nucleotidase / UDP-sugar diphosphatase: ushA.
- dGMP <=> dGDP. ATP + dGMP <=> ADP + dGDP (R02090, EC 2.7.4.8). Catalysed by guanylate kinase: gmk.
- N6-Succino-2-amino-2'-deoxyadenylate => dZMP. N6-Succino-2-amino-2'-deoxyadenylate <=> dZMP + Fumarate (R12851, EC 4.3.2.2). Catalysed by adenylosuccinate lyase: P423_06070.
- dZMP => dZDP. dZMP + ATP <=> dZDP + ADP (R12852, EC 2.7.4.8). Catalysed by guanylate kinase: gmk.
- dZDP => dZTP. dZDP + ATP <=> dZTP + ADP (R12853, EC 2.7.4.6). Catalysed by nucleoside-diphosphate kinase: P423_13820.
- Deoxyguanosine <=> Guanine. Deoxyguanosine + Orthophosphate <=> Guanine + 2-Deoxy-D-ribose 1-phosphate (R01969, EC 2.4.2.1). Catalysed by purine-nucleoside phosphorylase: P423_13355; purine-nucleoside phosphorylase: deoD.
- dGTP => Deoxyguanosine. dGTP + H2O <=> Deoxyguanosine + Triphosphate (R01856, EC 3.1.5.1). Catalysed by dGTPase: dgt (P423_00870).
- GTP => GMP. GTP + H2O <=> GMP + Diphosphate (R00426, EC 3.6.1.9). Catalysed by nucleoside triphosphate diphosphatase: mazG.
- GTP => Guanosine 3'-diphosphate 5'-triphosphate. ATP + GTP <=> AMP + Guanosine 3'-diphosphate 5'-triphosphate (R00429, EC 2.7.6.5). Catalysed by GTP pyrophosphokinase: relA (P423_15225); GTP diphosphokinase / guanosine-3',5'-bis(diphosphate) 3'-diphosphatase: P423_20260.
- Guanosine 3'-diphosphate 5'-triphosphate <=> Guanosine 3',5'-bis(diphosphate). Guanosine 3'-diphosphate 5'-triphosphate + H2O <=> Guanosine 3',5'-bis(diphosphate) + Orthophosphate (R03409, EC 3.6.1.11, 3.6.1.40). Catalysed by exopolyphosphatase / guanosine-5'-triphosphate,3'-diphosphate pyrophosphatase: P423_20915, P423_13720.
- Guanosine 3',5'-bis(diphosphate) <=> GDP. Guanosine 3',5'-bis(diphosphate) + H2O <=> GDP + Diphosphate (R00336, EC 3.1.7.2). Catalysed by GTP diphosphokinase / guanosine-3',5'-bis(diphosphate) 3'-diphosphatase: P423_20260.
- GTP => 3',5'-Cyclic GMP. GTP <=> 3',5'-Cyclic GMP + Diphosphate (R00434, EC 4.6.1.1). Catalysed by adenylate cyclase, class 1: cyaA.
- GTP => dGTP. GTP + Formate <=> dGTP + CO2 + H2O (R11633, EC 1.1.98.6). Catalysed by ribonucleoside-triphosphate reductase (formate): P423_23600.
- ITP => IDP. ITP + H2O <=> IDP + Orthophosphate (R00719, EC 3.6.1.73). Catalysed by inosine/xanthosine triphosphatase: yjjX (P423_24950).
- IDP <=> ITP. ATP + IDP <=> ADP + ITP (R00722, EC 2.7.4.6). Catalysed by nucleoside-diphosphate kinase: P423_13820.
- ITP => IMP. ITP + H2O <=> IMP + Diphosphate (R00720, EC 3.6.1.66). Catalysed by XTP/dITP diphosphohydrolase: P423_16200; nucleoside triphosphate diphosphatase: mazG.
- ADP-ribose => D-Ribose 5-phosphate. ADP-ribose + H2O <=> AMP + D-Ribose 5-phosphate (R01054, EC 3.6.1.13, 3.6.1.-). Catalysed by ADP-ribose diphosphatase: nudF (P423_17160); ADP compounds hydrolase: nudE (P423_18935).
- alpha-D-Ribose 1-phosphate <=> D-Ribose 5-phosphate (R01057, EC 5.4.2.2, 5.4.2.7). Catalysed by phosphoglucomutase: P423_03405; phosphopentomutase: P423_18845, P423_24895.
- XTP => Xanthosine 5'-phosphate. XTP + H2O <=> Xanthosine 5'-phosphate + Diphosphate (R02720, EC 3.6.1.66). Catalysed by XTP/dITP diphosphohydrolase: P423_16200.
- dIDP <=> dITP. ATP + dIDP <=> ADP + dITP (R03530, EC 2.7.4.6). Catalysed by nucleoside-diphosphate kinase: P423_13820.
- dITP => 2'-Deoxyinosine 5'-phosphate. dITP + H2O <=> 2'-Deoxyinosine 5'-phosphate + Diphosphate (R03531, EC 3.6.1.66). Catalysed by XTP/dITP diphosphohydrolase: P423_16200.
- 2',3'-Cyclic AMP => 3'-AMP. 2',3'-Cyclic AMP + H2O <=> 3'-AMP (R03537, EC 3.1.4.16). Catalysed by 2',3'-cyclic-nucleotide 2'-phosphodiesterase / 3'-nucleotidase: cpdB (P423_23485).
- 3'-AMP => Adenosine. 3'-AMP + H2O <=> Adenosine + Orthophosphate (R01562, EC 3.1.3.6). Catalysed by 2',3'-cyclic-nucleotide 2'-phosphodiesterase / 3'-nucleotidase: cpdB; 5'/3'-nucleotidase: surE.
- 2',3'-Cyclic GMP => Guanosine 3'-phosphate. 2',3'-Cyclic GMP + H2O <=> Guanosine 3'-phosphate (R05135, EC 3.1.4.16). Catalysed by 2',3'-cyclic-nucleotide 2'-phosphodiesterase / 3'-nucleotidase: cpdB.
- Guanosine 3'-phosphate => Guanosine. Guanosine 3'-phosphate + H2O <=> Guanosine + Orthophosphate (R02148, EC 3.1.3.6). Catalysed by 2',3'-cyclic-nucleotide 2'-phosphodiesterase / 3'-nucleotidase: cpdB; 5'/3'-nucleotidase: surE.
- Sulfate => Adenylyl sulfate. ATP + Sulfate <=> Diphosphate + Adenylyl sulfate (R00529, EC 2.7.7.4). Catalysed by sulfate adenylyltransferase subunit 1: cysN (P423_15080); sulfate adenylyltransferase subunit 2: P423_15085.
- Adenylyl sulfate => 3'-Phosphoadenylyl sulfate. ATP + Adenylyl sulfate <=> ADP + 3'-Phosphoadenylyl sulfate (R00509, EC 2.7.1.25). Catalysed by adenylylsulfate kinase: P423_15075.

[Modules complete in this genome]
- De novo purine biosynthesis, PRPP + glutamine => IMP (M00048)
- Adenine ribonucleotide biosynthesis, IMP => ADP,ATP (M00049)
- Guanine ribonucleotide biosynthesis, IMP => GDP,GTP (M00050)
- Deoxyribonucleotide biosynthesis, ADP/GDP/CDP/UDP => dATP/dGTP/dCTP/dUTP (M00053)
- PRPP biosynthesis, ribose-5P => PRPP (M00005)
- Guanine ribonucleotide degradation, GMP => Urate (M00959)
- Adenine ribonucleotide degradation, AMP => Urate (M00958)
